Cardiolipin Biosynthesis CL(14:0/15:1(11Z)/16:1(9Z)/23:1(9Z)) (PW008840)

Organism: Saccharomyces cerevisiae S288C
Source: YMDB

Proteins:
Probable 1-acyl-sn-glycerol-3-phosphate acyltransferase (SLC1, YDL052C, P33333); Glycerol-3-phosphate O-acyltransferase 1 (GPT1, YBL011W, P32784); Glycerol-3-phosphate O-acyltransferase 2 (GPT2, YKR067W, P36148); Lysophospholipid acyltransferase (ALE1, YOR175C, Q08548); CDP-diacylglycerol--glycerol-3-phosphate 3-phosphatidyltransferase (PGS1, YCL004W, P25578); Phosphatidate cytidylyltransferase (CDS1, YBR029C, P38221); Cardiolipin synthase (CRD1, YDL142C, Q07560); Lipase 5 (TGL5, YOR081C, Q12043); Lipase 4 (TGL4, YKR089C, P36165); Phosphatidylglycerophosphatase GEP4, mitochondrial (GEP4, YHR100C, P38812); Taz1p (N1NWI7); Cld1p (N1P9W4); Mitochondrial distribution and morphology protein 35 (MDM35, YKL053C-A, O60200); Mitochondrial distribution and morphology protein 10 (MDM10, YAL010C, P18409); Maintenance of mitochondrial morphology protein 1 (MMM1, YLL006W, P41800); Mitochondrial distribution and morphology protein 34 (MDM34, YGL219C, P53083); Phosphatidate cytidylyltransferase, mitochondrial (TAM41, YGR046W, P53230); Protein UPS1, mitochondrial (UPS1, YLR193C, Q05776); Lysophosphatidic acid:oleoyl-CoA acyltransferase 1 (LOA1, YPR139C, Q06508); Mitochondrial distribution and morphology protein 12 (MDM12, YOL009C, Q92328)

Metabolites:
Coenzyme A; Glycerol 3-phosphate; Pyrophosphate; LPA(16:0/0:0); Cytidine triphosphate; Palmityl-CoA; Dihydroxyacetone phosphate; Cytidine monophosphate; NADPH; NADP; hexadec-2-enoyl-CoA; palmitoyl-CoA; hydron; water; phosphate; PA(16:0/16:1(9Z)); CL(14:0/15:1(11Z)/16:1(9Z)/23:1(9Z)); 1-MLCL(0:0/16:0/16:0/16:0); 2-MLCL(16:0/16:0/16:0/0:0); CDP-DG(14:0/15:1(11Z)); CDP-DG(16:1(9Z)/23:1(9Z)); PA(14:0/15:1(11Z)); PGP(16:0/16:0); PG(16:0/16:0); Glycerone phosphate

Reactions of these enzymes among the pathway's metabolites:
1. PA(14:0/15:1(11Z)) + Hydrogen Ion + Cytidine triphosphate => Pyrophosphate + CDP-DG(14:0/15:1(11Z)); enzyme: Phosphatidate cytidylyltransferase (CDS1), Phosphatidate cytidylyltransferase, mitochondrial (TAM41)
2. CDP-DG(14:0/15:1(11Z)) + Glycerol 3-phosphate => PGP(16:0/16:0) + Hydrogen Ion + Cytidine monophosphate; enzyme: CDP-diacylglycerol--glycerol-3-phosphate 3-phosphatidyltransferase (PGS1)
3. PGP(16:0/16:0) + water => phosphate + PG(16:0/16:0); enzyme: Phosphatidylglycerophosphatase GEP4, mitochondrial (GEP4)
4. PG(16:0/16:0) + CDP-DG(16:1(9Z)/23:1(9Z)) => Cytidine monophosphate + Hydrogen Ion + CL(14:0/15:1(11Z)/16:1(9Z)/23:1(9Z)); enzyme: Cardiolipin synthase (CRD1)
5. CL(14:0/15:1(11Z)/16:1(9Z)/23:1(9Z)) => 1-MLCL(0:0/16:0/16:0/16:0); enzyme: Cld1p (N1P9W4)
6. 2-MLCL(16:0/16:0/16:0/0:0) => CL(14:0/15:1(11Z)/16:1(9Z)/23:1(9Z)); enzyme: Taz1p (N1NWI7)